Gut microbiome atlas model msp_0096: genome-scale metabolic model of Bacteroides sp. CAG:443 (metagenomic species pangenome msp_0096)
An automatically built model of a metagenomic species pangenome from the Human Gut Microbiome Atlas. It has no gene rules.

The model has 1913 reactions, 1810 metabolites and 0 genes. Metabolites by compartment: cytosol 1650, boundary 154, extracellular 5, extracellularC 1.
The model file names no subsystems; reactions are grouped by the subsystem or pathway that their identifiers have in BiGG, VMH, KEGG or MetaCyc, so a group may be only a fragment of its pathway.

Subsystems (reactions, genes):
- Reactions with no subsystem: 561, 0
- Transport: 169, 0
- Exchange and demand reactions: 145, 0
- Purine metabolism: 78, 0
- Pyrimidine metabolism: 57, 0
- Fatty acid biosynthesis: 49, 0
- Porphyrin and chlorophyll metabolism: 32, 0
- Glycine, serine and threonine metabolism: 26, 0
- Galactose metabolism: 26, 0
- Ubiquinone and other terpenoid-quinone biosynthesis: 26, 0
- Arginine and proline metabolism: 24, 0
- Pentose and glucuronate interconversions: 24, 0
- Cysteine and methionine metabolism: 22, 0
- Phenylalanine, tyrosine and tryptophan biosynthesis: 20, 0
- Amino sugar and nucleotide sugar metabolism: 19, 0
- Alanine, aspartate and glutamate metabolism: 19, 0
- Glycerophospholipid metabolism: 19, 0
- Pentose phosphate pathway: 19, 0
- Aminoacyl-tRNA biosynthesis: 18, 0
- Starch and sucrose metabolism: 17, 0
- Glycolysis / Gluconeogenesis: 17, 0
- Steroid hormone biosynthesis: 17, 0
- Drug metabolism - other enzymes: 17, 0
- Nicotinate and nicotinamide metabolism: 16, 0
- Glutathione metabolism: 16, 0
- Terpenoid backbone biosynthesis: 16, 0
- Fructose and mannose metabolism: 15, 0
- One carbon pool by folate: 15, 0
- Pantothenate and CoA biosynthesis: 14, 0
- Folate biosynthesis: 14, 0
- Lysine biosynthesis: 14, 0
- Valine, leucine and isoleucine biosynthesis: 14, 0
- Lipopolysaccharide biosynthesis: 13, 0
- Pyruvate metabolism: 12, 0
- Riboflavin metabolism: 11, 0
- Thiamine metabolism: 11, 0
- Valine, leucine and isoleucine degradation: 11, 0
- Histidine metabolism: 11, 0
- Glyoxylate and dicarboxylate metabolism: 10, 0
- Vitamin B6 metabolism: 10, 0
- Citrate cycle (TCA cycle): 10, 0
- Propanoate metabolism: 10, 0
- Glycerolipid metabolism: 10, 0
- Benzoate degradation: 9, 0
- Fatty Acid Degradation: 9, 0
- Sphingolipid metabolism: 9, 0
- Phenylpropanoid biosynthesis: 9, 0
- Peptidoglycan biosynthesis: 9, 0
- Streptomycin biosynthesis: 8, 0
- Butanoate metabolism: 8, 0
- Primary bile acid biosynthesis: 8, 0
- Nitrogen metabolism: 7, 0
- Phenylalanine metabolism: 7, 0
- Tryptophan metabolism: 7, 0
- Fatty acid elongation: 6, 0
- beta-Alanine metabolism: 5, 0
- Biotin metabolism: 5, 0
- Aminobenzoate degradation: 5, 0
- Cyanoamino acid metabolism: 5, 0
- Sulfur metabolism: 4, 0
- Inositol phosphate metabolism: 4, 0
- Selenocompound metabolism: 4, 0
- Tropane, piperidine and pyridine alkaloid biosynthesis: 3, 0
- Taurine and hypotaurine metabolism: 3, 0
- D-Glutamine and D-glutamate metabolism: 3, 0
- Methane metabolism: 3, 0
- Caprolactam degradation: 3, 0
- Phosphonate and phosphinate metabolism: 3, 0
- Styrene degradation: 3, 0
- Limonene and pinene degradation: 3, 0
- alpha-Linolenic acid metabolism: 3, 0
- Nitrotoluene degradation: 3, 0
- Retinol metabolism: 3, 0
- D-Alanine metabolism: 2, 0
- Synthesis and degradation of ketone bodies: 2, 0
- Carbon fixation in photosynthetic organisms: 2, 0
- L-idonate degradation: 2, 0
- Penicillin and cephalosporin biosynthesis: 2, 0
- Butirosin and neomycin biosynthesis: 2, 0
- Polyketide sugar unit biosynthesis: 2, 0
- adenosylcobalamin biosynthesis II (aerobic): 2, 0
- Biosynthesis of unsaturated fatty acids: 2, 0
- Lipoic acid metabolism: 2, 0
- superpathway of fatty acid biosynthesis II (plant): 2, 0
- (aminomethyl)phosphonate degradation: 1, 0
- pyruvate fermentation to acetate and lactate I: 1, 0
- superoxide radicals degradation: 1, 0
- glucose and glucose-1-phosphate degradation: 1, 0
- Carbon fixation pathways in prokaryotes: 1, 0
- superpathway of chorismate metabolism: 1, 0
- S-methyl-5-thio-alpha-D-ribose 1-phosphate degradation II: 1, 0
- pentose phosphate pathway (oxidative branch) I: 1, 0
- beta-alanine biosynthesis II: 1, 0
- choline-O-sulfate degradation: 1, 0
- Tyrosine metabolism: 1, 0
- Biosynthesis of siderophore group nonribosomal peptides: 1, 0
- superpathway of (Kdo)2-lipid A biosynthesis: 1, 0
- sedoheptulose bisphosphate bypass: 1, 0
- homospermidine biosynthesis: 1, 0
- L-lysine biosynthesis I: 1, 0
- C5-Branched dibasic acid metabolism: 1, 0
- glycocholate metabolism (bacteria): 1, 0
- methylglyoxal degradation VI: 1, 0
- Lysine degradation: 1, 0
- superpathway of seleno-compound metabolism: 1, 0
- D-Arginine and D-ornithine metabolism: 1, 0
- lactose degradation II: 1, 0
- Chlorocyclohexane and chlorobenzene degradation: 1, 0
- Polycyclic aromatic hydrocarbon degradation: 1, 0
- poly(ribitol phosphate) wall teichoic acid biosynthesis I (B. subtilis): 1, 0
- acetyl-CoA fermentation to butanoate II: 1, 0
- unsaturated, even numbered fatty acid beta-oxidation: 1, 0
- Xylene degradation: 1, 0
- Biosynthesis of ansamycins: 1, 0
- Biosynthesis of vancomycin group antibiotics: 1, 0
- Metabolism of xenobiotics by cytochrome P450: 1, 0
- colanic acid building blocks biosynthesis: 1, 0
- kojibiose degradation: 1, 0
- long-chain fatty acid activation: 1, 0
- N-Glycan biosynthesis: 1, 0
- S-adenosyl-L-methionine cycle I: 1, 0
- Ether lipid metabolism: 1, 0
- Glycosphingolipid biosynthesis - ganglio series: 1, 0
- UREA CYCLE: 1, 0
- vancomycin resistance I: 1, 0
- Ascorbate and aldarate metabolism: 1, 0
- Geraniol degradation: 1, 0
- enterobacterial common antigen biosynthesis: 1, 0
- superpathway of cytosolic glycolysis (plants), pyruvate dehydrogenase and TCA cycle: 1, 0
- palmitate biosynthesis I (animals and fungi): 1, 0
- superpathway of branched chain amino acid biosynthesis: 1, 0
- spermine and spermidine degradation I: 1, 0
- superpathway of phospholipid biosynthesis I (bacteria): 1, 0
- Flavone and flavonol biosynthesis: 1, 0
- 1,5-anhydrofructose degradation: 1, 0
- Drug metabolism - cytochrome P450: 1, 0
- sulfide oxidation III (persulfide dioxygenase): 1, 0
- ketogluconate metabolism: 1, 0
- ATP biosynthesis: 1, 0
- L-leucine degradation I: 1, 0

Biomass reaction Biomass_Bacteria: 54.613 H2O + 59.98 ATP + 0.001787 NAD + 4.5e-05 NADH + 0.000335 NADPH + 0.000112 NADP + 0.000168 CoA + 0.01128 NH3 + 0.000223 FAD + 0.000223 Pyridoxal phosphate + 0.000223 S-Adenosyl-L-methionine + 0.000279 Acetyl-CoA + 0.2557 L-Glutamate + 0.000223 Heme + 0.003008 Mn2+ + 0.5953 Glycine + 0.003008 Zn2+ + 0.4991 L-Alanine + 0.2091 GTP + 0.3334 L-Lysine + 0.2342 L-Aspartate + 0.000223 GSH + 0.00376 Sulfate + 0.2874 L-Arginine + 0.1298 CTP + 0.2557 L-Glutamine + 0.2097 L-Serine + 0.000223 TPP + 0.003008 Cu2+ + 0.1493 L-Methionine + 0.1401 UTP + 0.004512 Ca2+ + 0.05523 L-Tryptophan + 0.18 L-Phenylalanine + 0.134 L-Tyrosine + 3.1e-05 Malonyl-CoA + 9.8e-05 Succinyl-CoA + 0.08899 L-Cysteine + 0.000223 Tetrahydrofolate + 0.004512 Cl- + 0.4378 L-Leucine + 0.02481 dATP + 0.03327 Putrescine + 0.0921 L-Histidine + 0.000223 5-10-Methylenetetrahydrofolate + 0.2148 L-Proline + 0.2342 L-Asparagine + 0.003008 Co2+ + 0.4119 L-Valine + 0.2465 L-Threonine + 0.000223 10-Formyltetrahydrofolate + 0.000223 Chorismate + 0.000223 Riboflavin + 0.02561 dGTP + 0.007519 Mg + 0.006744 Spermidine + 0.2823 L-Isoleucine + 0.000223 5-Methyltetrahydrofolate + 0.02561 dCTP + 0.02481 TTP + 0.000223 Siroheme + 5.5e-05 Bactoprenyl diphosphate + 0.006767 Fe2+ + 0.006767 fe3 + 0.001345 two linked disacharide tripeptide murein units (uncrosslinked, middle of chain) + 0.000605 two disacharide linked murein units, tripeptide crosslinked tetrapeptide (A2pm->D-ala) (middle of chain) + 0.005381 two linked disacharide tetrapeptide murein units (uncrosslinked, middle of chain) + 0.005448 two disacharide linked murein units, tetrapeptide corsslinked tetrapeptide (A2pm->D-ala) (middle of chain) + 0.000673 three disacharide linked murein units (tetrapeptide crosslinked tetrapeptide (A2pm->D-ala) & tetrapeptide corsslinked tetrapeptide (A2pm->D-ala)) (middle of chain) => 59.81 ADP + 58.8062 Phosphate + 0.7498 PPi + 59.81 H+ + Biomass